Lactobacillus gasseri ATCC 33323 (idlip/cg-pipeline): Reactions with no subsystem
Organism: Lactobacillus gasseri ATCC 33323 = JCM 1131
9 reactions and 17 genes.

1. N acetylgalactosamine PTS (ACGALpts)
   N-acetyl-D-galactosamine [extracellular] + Phosphoenolpyruvate [cytoplasm] => N-Acetyl-D-galactosamine 6-phosphate [cytoplasm] + pyruvate [cytoplasm]
   Genes: 324831.13.peg.116 and 324831.13.peg.117 and 324831.13.peg.118 and 324831.13.peg.119

2. ATP synthase (four protons for one ATP) (ATPS4), EC 3.6.3.14
   ADP [cytoplasm] + 4 proton [extracellular] + hydrogenphosphate [cytoplasm] => ATP [cytoplasm] + Water [cytoplasm] + 3 proton [cytoplasm]
   Genes: 324831.17.peg.1238 and 324831.17.peg.1236 and 324831.17.peg.1237 and 324831.17.peg.1233 and 324831.17.peg.1234 and 324831.17.peg.1235 and 324831.17.peg.1239 and 324831.17.peg.1232

3. cytochrome oxidase bd (ubiquinol-8: 2 protons) (CYTBD), EC 1.10.3.14
   2 proton [cytoplasm] + 0.5 O2 [cytoplasm] + Ubiquinol-8 [cytoplasm] => Water [cytoplasm] + 2 proton [extracellular] + Ubiquinone-8 [cytoplasm]
   Genes: (324831.17.peg.1782 and 324831.17.peg.1783) or (324831.17.peg.1784 and 324831.17.peg.1785)

4. hydrogenase (ubiquinone-8: 2 protons) (HYD1), EC 1.12.99.6
   Hydrogen [cytoplasm] + 2 proton [cytoplasm] + Ubiquinone-8 [cytoplasm] => 2 proton [extracellular] + Ubiquinol-8 [cytoplasm]
   Genes: 324831.17.peg.1782

5. NADH dehydrogenase (ubiquinone-8 ) (NADH5), EC 1.6.5.3
   proton + Nicotinamide adenine dinucleotide - reduced + Ubiquinone-8 => Nicotinamide adenine dinucleotide + Ubiquinol-8  (cytoplasm)
   Genes: 324831.17.peg.1066

6. NADH dehydrogenase (demethylmenaquinone-8 & 0 protons) (NADH9), EC 1.6.5.3
   2-Demethylmenaquinone 8 + proton + Nicotinamide adenine dinucleotide - reduced => 2-Demethylmenaquinol 8 + Nicotinamide adenine dinucleotide  (cytoplasm)
   Genes: 324831.17.peg.1066

7. cytochrome oxidase bd (menaquinol-8: 2 protons) (CYTBD2), EC 1.10.3.12
   2 proton [cytoplasm] + Menaquinol 8 [cytoplasm] + 0.5 O2 [cytoplasm] => Water [cytoplasm] + 2 proton [extracellular] + Menaquinone 8 [cytoplasm]
   Genes: 324831.17.peg.1782 or 324831.17.peg.1783

8. NADH dehydrogenase (menaquinone-8 & 0 protons) (NADH10), EC 1.6.5.3
   proton + Menaquinone 8 + Nicotinamide adenine dinucleotide - reduced => Menaquinol 8 + Nicotinamide adenine dinucleotide  (cytoplasm)
   Genes: 324831.17.peg.1066

9. biomass205
   0.0079397 10-Formyltetrahydrofolate + 0.0079397 2-Demethylmenaquinone 8 + 0.0079397 5-Methyltetrahydrofolate + 0.0079397 acyl carrier protein + 0.0018061 Peptidoglycan polymer (n subunits) + 0.0079397 Adenosylcobalamin + 0.0018061 Anteisoheptadecanoyllipoteichoic acid (n=24), linked, unsubstituted + 0.0018061 Anteisoheptadecanoyllipoteichoic acid (n=24), linked, N-acetyl-D-glucosamine + 0.0018061 Anteisoheptadecanoyllipoteichoic acid (n=24), linked, D-alanine substituted + 0.0018061 Anteisoheptadecanoyllipoteichoic acid (n=24), linked, glucose substituted + 0.26756 L-alanine + 0.0079397 S-Adenosyl-L-methionine + 0.1934 L-argininium(1+) + 0.14833 L-asparagine + 0.14833 L-aspartate(1-) + 41.2914 ATP + 0.0079397 calcium(2+) + 0.0079397 Chloride + 0.0085871 cardiolipin (tetraoctadecanoyl, n-C18:0) + 0.0085871 cardiolipin (14-methyl-hexadecanoyl, anteiso-C17) + 0.0085871 cardiolipin (15-methyl-hexadecanoyl, iso-C17) + 0.0079397 Coenzyme A + 0.0079397 Co2+ + 0.026124 CTP + 0.0079397 Cu2+ + 0.056954 L-cysteine + 0.013437 dATP + 0.013437 dCTP + 0.013437 dGTP + DNA replication + 0.013437 dTTP + 0.0079397 Flavin adenine dinucleotide oxidized + 0.0079397 Fe2+ + 0.0079397 Fe3+ + 0.26101 L-glutamine + 0.26101 L-glutamate(1-) + 0.40933 Glycine + 0.0018061 glycerol teichoic acid (n=45), linked, unsubstituted + 0.0018061 glycerol teichoic acid (n=45), linked, D-ala substituted + 0.0018061 glycerol teichoic acid (n=45), linked, glucose substituted + 0.0079397 Reduced glutathione + 0.042403 GTP + 37.16 Water + 0.081948 L-histidine + 0.0018061 Isoheptadecanoyllipoteichoic acid (n=24), linked, unsubstituted + 0.0018061 Isoheptadecanoyllipoteichoic acid (n=24), linked, N-acetyl-D-glucosamine + 0.0018061 Isoheptadecanoyllipoteichoic acid (n=24), linked, D-alanine substituted + 0.0018061 Isoheptadecanoyllipoteichoic acid (n=24), linked, glucose substituted + 0.27043 L-isoleucine + 0.0079397 potassium + 0.34746 L-leucine + 0.3237 L-lysinium(1+) + 0.1135 L-methionine + 0.0079397 magnesium + 0.0079397 Mn2+ + 0.0079397 Menaquinone 8 + 0.0079397 Nicotinamide adenine dinucleotide + 0.0079397 Nicotinamide adenine dinucleotide phosphate + 0.0085871 phosphatidylethanolamine (dioctadecanoyl, n-C18:0) + 0.0085871 Phosphatidylethanolamine (14-methyl-hexadecanoyl, anteiso-C17) + 0.0085871 Phosphatidylethanolamine (15-methyl-hexadecanoyl, iso-C17) + 0.0085871 Phosphatidylglycerol (dioctadecanoyl, n-C18:0) + 0.0085871 Phosphatidylglycerol (14-methyl-hexadecanoyl, anteiso-C17) + 0.0085871 Phosphatidylglycerol (15-methyl-hexadecanoyl, iso-C17) + 0.17619 L-phenylalanine + 0.0079397 Protoheme + 0.16103 L-proline + Protein biosynthesis + 0.0079397 Putrescine + 0.0079397 Pyridoxal 5-phosphate + 0.0079397 Ubiquinone-8 + 0.0079397 Riboflavin + RNA transcription + 0.21675 L-serine + 0.0079397 Siroheme + 0.0079397 sulfate + 0.0079397 Spermidine + 0.0018061 Stearoyllipoteichoic acid (n=24), linked, unsubstituted + 0.0018061 Stearoyllipoteichoic acid (n=24), linked, N-acetyl-D-glucosamine + 0.0018061 Stearoyllipoteichoic acid (n=24), linked, D-alanine substituted + 0.0018061 Stearoyllipoteichoic acid (n=24), linked, glucose substituted + 0.0018061 minor teichoic acid (acetylgalactosamine glucose phosphate, n=30) + 0.0079397 5,6,7,8-Tetrahydrofolate + 0.0079397 Thiamine diphosphate + 0.18684 L-threonine + 0.054496 L-tryptophan + 0.11104 L-tyrosine + 0.0018061 Undecaprenyl diphosphate + 0.028225 UTP + 0.30772 L-valine + 0.0079397 Zinc => 0.0072242 Peptidoglycan polymer (n-1 subunits) + 41.257 ADP + 0.0079397 apoprotein + Produced biomass + 0.0079397 Cobinamide + 0.0079397 5,6-Dimethylbenzimidazole + 41.257 proton + 41.2491 hydrogenphosphate + 0.18489 Diphosphate  (cytoplasm)

Genes: 324831.13.peg.116, 324831.13.peg.117, 324831.13.peg.118, 324831.13.peg.119, 324831.17.peg.1238, 324831.17.peg.1236, 324831.17.peg.1237, 324831.17.peg.1233, 324831.17.peg.1234, 324831.17.peg.1235, 324831.17.peg.1239, 324831.17.peg.1232, 324831.17.peg.1782, 324831.17.peg.1783, 324831.17.peg.1784, 324831.17.peg.1785, 324831.17.peg.1066